# Fatty acid metabolism - Paraglaciecola sp. T6c
KEGG pathway pat01212
Organism: Paraglaciecola sp. T6c (Prokaryotes > Bacteria > other Gammaproteobacteria > Paraglaciecola)
Derived from the reference map by orthology, which does not show that the pathway is active here.
Class: Pathway map

Fatty acid biosynthesis, elongation (module M00083, complete in this genome)
(1) Acetyl-[acyl-carrier protein] + Malonyl-[acyl-carrier protein] => Acetoacetyl-[acp]. Acetyl-[acyl-carrier protein] + Malonyl-[acyl-carrier protein] <=> Acetoacetyl-[acp] + CO2 + Acyl-carrier protein (R04355, EC 2.3.1.179, 2.3.1.41). Catalysed by 3-oxoacyl-[acyl-carrier-protein] synthase I: Patl_3383; 3-oxoacyl-[acyl-carrier-protein] synthase II: Patl_2120.
(2) Acetoacetyl-[acp] => (3R)-3-Hydroxybutanoyl-[acyl-carrier protein]. (3R)-3-Hydroxybutanoyl-[acyl-carrier protein] + NADP+ <=> Acetoacetyl-[acp] + NADPH + H+ (R04533, EC 1.1.1.100). Catalysed by 3-oxoacyl-[acyl-carrier protein] reductase: Patl_0769, Patl_0952, Patl_2122, Patl_3071, Patl_3641, Patl_3661, Patl_4046.
(3) (3R)-3-Hydroxybutanoyl-[acyl-carrier protein] => But-2-enoyl-[acyl-carrier protein]. (3R)-3-Hydroxybutanoyl-[acyl-carrier protein] <=> But-2-enoyl-[acyl-carrier protein] + H2O (R04428, EC 4.2.1.59). Catalysed by 3-hydroxyacyl-[acyl-carrier protein] dehydratase / trans-2-decenoyl-[acyl-carrier protein] isomerase: Patl_2009; 3-hydroxyacyl-[acyl-carrier-protein] dehydratase: Patl_1260.
(4) But-2-enoyl-[acyl-carrier protein] => Butyryl-[acp]. Butyryl-[acp] + NAD+ <=> But-2-enoyl-[acyl-carrier protein] + NADH + H+ (R04429, EC 1.3.1.9). Catalysed by enoyl-[acyl-carrier protein] reductase / trans-2-enoyl-CoA reductase (NAD+): Patl_0451; enoyl-[acyl-carrier protein] reductase II: Patl_0922.
(5) Butyryl-[acp] + Malonyl-[acyl-carrier protein] => 3-Oxohexanoyl-[acp]. Butyryl-[acp] + Malonyl-[acyl-carrier protein] <=> 3-Oxohexanoyl-[acp] + CO2 + Acyl-carrier protein (R04952, EC 2.3.1.179, 2.3.1.41). Catalysed by 3-oxoacyl-[acyl-carrier-protein] synthase I: Patl_3383; 3-oxoacyl-[acyl-carrier-protein] synthase II: Patl_2120.
(6) 3-Oxohexanoyl-[acp] => (3R)-3-Hydroxyhexanoyl-[acyl-carrier protein]. (3R)-3-Hydroxyhexanoyl-[acyl-carrier protein] + NADP+ <=> 3-Oxohexanoyl-[acp] + NADPH + H+ (R04953, EC 1.1.1.100). Catalysed by 3-oxoacyl-[acyl-carrier protein] reductase: Patl_0769, Patl_0952, Patl_2122, Patl_3071, Patl_3641, Patl_3661, Patl_4046.
(7) (3R)-3-Hydroxyhexanoyl-[acyl-carrier protein] => trans-Hex-2-enoyl-[acp]. (3R)-3-Hydroxyhexanoyl-[acyl-carrier protein] <=> trans-Hex-2-enoyl-[acp] + H2O (R04954, EC 4.2.1.59). Catalysed by 3-hydroxyacyl-[acyl-carrier protein] dehydratase / trans-2-decenoyl-[acyl-carrier protein] isomerase: Patl_2009; 3-hydroxyacyl-[acyl-carrier-protein] dehydratase: Patl_1260.
(8) trans-Hex-2-enoyl-[acp] => Hexanoyl-[acp]. Hexanoyl-[acp] + NAD+ <=> trans-Hex-2-enoyl-[acp] + NADH + H+ (R04955, EC 1.3.1.9). Catalysed by enoyl-[acyl-carrier protein] reductase / trans-2-enoyl-CoA reductase (NAD+): Patl_0451; enoyl-[acyl-carrier protein] reductase II: Patl_0922.
(9) Hexanoyl-[acp] + Malonyl-[acyl-carrier protein] => 3-Oxooctanoyl-[acp]. Hexanoyl-[acp] + Malonyl-[acyl-carrier protein] <=> 3-Oxooctanoyl-[acp] + CO2 + Acyl-carrier protein (R04957, EC 2.3.1.179, 2.3.1.41). Catalysed by 3-oxoacyl-[acyl-carrier-protein] synthase I: Patl_3383; 3-oxoacyl-[acyl-carrier-protein] synthase II: Patl_2120.
(10) 3-Oxooctanoyl-[acp] => (3R)-3-Hydroxyoctanoyl-[acyl-carrier protein]. (3R)-3-Hydroxyoctanoyl-[acyl-carrier protein] + NADP+ <=> 3-Oxooctanoyl-[acp] + NADPH + H+ (R04536, EC 1.1.1.100). Catalysed by 3-oxoacyl-[acyl-carrier protein] reductase: Patl_0769, Patl_0952, Patl_2122, Patl_3071, Patl_3641, Patl_3661, Patl_4046.
(11) (3R)-3-Hydroxyoctanoyl-[acyl-carrier protein] => trans-Oct-2-enoyl-[acp]. (3R)-3-Hydroxyoctanoyl-[acyl-carrier protein] <=> trans-Oct-2-enoyl-[acp] + H2O (R04537, EC 4.2.1.59). Catalysed by 3-hydroxyacyl-[acyl-carrier protein] dehydratase / trans-2-decenoyl-[acyl-carrier protein] isomerase: Patl_2009; 3-hydroxyacyl-[acyl-carrier-protein] dehydratase: Patl_1260.
(12) trans-Oct-2-enoyl-[acp] => Octanoyl-[acp]. Octanoyl-[acp] + NAD+ <=> trans-Oct-2-enoyl-[acp] + NADH + H+ (R04958, EC 1.3.1.9). Catalysed by enoyl-[acyl-carrier protein] reductase / trans-2-enoyl-CoA reductase (NAD+): Patl_0451; enoyl-[acyl-carrier protein] reductase II: Patl_0922.
(13) Octanoyl-[acp] + Malonyl-[acyl-carrier protein] => 3-Oxodecanoyl-[acp]. Octanoyl-[acp] + Malonyl-[acyl-carrier protein] <=> 3-Oxodecanoyl-[acp] + CO2 + Acyl-carrier protein (R04960, EC 2.3.1.179, 2.3.1.41). Catalysed by 3-oxoacyl-[acyl-carrier-protein] synthase I: Patl_3383; 3-oxoacyl-[acyl-carrier-protein] synthase II: Patl_2120.
(14) 3-Oxodecanoyl-[acp] => (3R)-3-Hydroxydecanoyl-[acyl-carrier protein]. (3R)-3-Hydroxydecanoyl-[acyl-carrier protein] + NADP+ <=> 3-Oxodecanoyl-[acp] + NADPH (R04534, EC 1.1.1.100). Catalysed by 3-oxoacyl-[acyl-carrier protein] reductase: Patl_0769, Patl_0952, Patl_2122, Patl_3071, Patl_3641, Patl_3661, Patl_4046.
(15) (3R)-3-Hydroxydecanoyl-[acyl-carrier protein] => trans-Dec-2-enoyl-[acp]. (3R)-3-Hydroxydecanoyl-[acyl-carrier protein] <=> trans-Dec-2-enoyl-[acp] + H2O (R04535, EC 4.2.1.59). Catalysed by 3-hydroxyacyl-[acyl-carrier protein] dehydratase / trans-2-decenoyl-[acyl-carrier protein] isomerase: Patl_2009; 3-hydroxyacyl-[acyl-carrier-protein] dehydratase: Patl_1260.
(16) trans-Dec-2-enoyl-[acp] => Decanoyl-[acp]. Decanoyl-[acp] + NAD+ <=> trans-Dec-2-enoyl-[acp] + NADH + H+ (R04961, EC 1.3.1.9). Catalysed by enoyl-[acyl-carrier protein] reductase / trans-2-enoyl-CoA reductase (NAD+): Patl_0451; enoyl-[acyl-carrier protein] reductase II: Patl_0922.
(17) Decanoyl-[acp] + Malonyl-[acyl-carrier protein] => 3-Oxododecanoyl-[acp]. Decanoyl-[acp] + Malonyl-[acyl-carrier protein] <=> 3-Oxododecanoyl-[acp] + CO2 + Acyl-carrier protein (R04963, EC 2.3.1.179, 2.3.1.41). Catalysed by 3-oxoacyl-[acyl-carrier-protein] synthase I: Patl_3383; 3-oxoacyl-[acyl-carrier-protein] synthase II: Patl_2120.
(18) 3-Oxododecanoyl-[acp] => (3R)-3-Hydroxydodecanoyl-[acyl-carrier protein]. (3R)-3-Hydroxydodecanoyl-[acyl-carrier protein] + NADP+ <=> 3-Oxododecanoyl-[acp] + NADPH + H+ (R04964, EC 1.1.1.100). Catalysed by 3-oxoacyl-[acyl-carrier protein] reductase: Patl_0769, Patl_0952, Patl_2122, Patl_3071, Patl_3641, Patl_3661, Patl_4046.
(19) (3R)-3-Hydroxydodecanoyl-[acyl-carrier protein] => trans-Dodec-2-enoyl-[acp]. (3R)-3-Hydroxydodecanoyl-[acyl-carrier protein] <=> trans-Dodec-2-enoyl-[acp] + H2O (R04965, EC 4.2.1.59). Catalysed by 3-hydroxyacyl-[acyl-carrier protein] dehydratase / trans-2-decenoyl-[acyl-carrier protein] isomerase: Patl_2009; 3-hydroxyacyl-[acyl-carrier-protein] dehydratase: Patl_1260.
(20) trans-Dodec-2-enoyl-[acp] => Dodecanoyl-[acyl-carrier protein]. Dodecanoyl-[acyl-carrier protein] + NAD+ <=> trans-Dodec-2-enoyl-[acp] + NADH + H+ (R04724, EC 1.3.1.9). Catalysed by enoyl-[acyl-carrier protein] reductase / trans-2-enoyl-CoA reductase (NAD+): Patl_0451; enoyl-[acyl-carrier protein] reductase II: Patl_0922.
(21) Dodecanoyl-[acyl-carrier protein] + Malonyl-[acyl-carrier protein] => 3-Oxotetradecanoyl-[acp]. Dodecanoyl-[acyl-carrier protein] + Malonyl-[acyl-carrier protein] <=> 3-Oxotetradecanoyl-[acp] + CO2 + Acyl-carrier protein (R04726, EC 2.3.1.179, 2.3.1.41). Catalysed by 3-oxoacyl-[acyl-carrier-protein] synthase I: Patl_3383; 3-oxoacyl-[acyl-carrier-protein] synthase II: Patl_2120.
(22) 3-Oxotetradecanoyl-[acp] => (3R)-3-Hydroxytetradecanoyl-[acyl-carrier protein]. (3R)-3-Hydroxytetradecanoyl-[acyl-carrier protein] + NADP+ <=> 3-Oxotetradecanoyl-[acp] + NADPH + H+ (R04566, EC 1.1.1.100). Catalysed by 3-oxoacyl-[acyl-carrier protein] reductase: Patl_0769, Patl_0952, Patl_2122, Patl_3071, Patl_3641, Patl_3661, Patl_4046.
(23) (3R)-3-Hydroxytetradecanoyl-[acyl-carrier protein] => trans-Tetradec-2-enoyl-[acp]. (3R)-3-Hydroxytetradecanoyl-[acyl-carrier protein] <=> trans-Tetradec-2-enoyl-[acp] + H2O (R04568, EC 4.2.1.59). Catalysed by 3-hydroxyacyl-[acyl-carrier protein] dehydratase / trans-2-decenoyl-[acyl-carrier protein] isomerase: Patl_2009; 3-hydroxyacyl-[acyl-carrier-protein] dehydratase: Patl_1260.
(24) trans-Tetradec-2-enoyl-[acp] => Tetradecanoyl-[acp]. Tetradecanoyl-[acp] + NAD+ <=> trans-Tetradec-2-enoyl-[acp] + NADH + H+ (R04966, EC 1.3.1.9). Catalysed by enoyl-[acyl-carrier protein] reductase / trans-2-enoyl-CoA reductase (NAD+): Patl_0451; enoyl-[acyl-carrier protein] reductase II: Patl_0922.
(25) Tetradecanoyl-[acp] + Malonyl-[acyl-carrier protein] => 3-Oxohexadecanoyl-[acp]. Tetradecanoyl-[acp] + Malonyl-[acyl-carrier protein] <=> 3-Oxohexadecanoyl-[acp] + CO2 + Acyl-carrier protein (R04968, EC 2.3.1.179, 2.3.1.41). Catalysed by 3-oxoacyl-[acyl-carrier-protein] synthase I: Patl_3383; 3-oxoacyl-[acyl-carrier-protein] synthase II: Patl_2120.
(26) 3-Oxohexadecanoyl-[acp] => (3R)-3-Hydroxypalmitoyl-[acyl-carrier protein]. (3R)-3-Hydroxypalmitoyl-[acyl-carrier protein] + NADP+ <=> 3-Oxohexadecanoyl-[acp] + NADPH + H+ (R04543, EC 1.1.1.100). Catalysed by 3-oxoacyl-[acyl-carrier protein] reductase: Patl_0769, Patl_0952, Patl_2122, Patl_3071, Patl_3641, Patl_3661, Patl_4046.
(27) (3R)-3-Hydroxypalmitoyl-[acyl-carrier protein] => trans-Hexadec-2-enoyl-[acp]. (3R)-3-Hydroxypalmitoyl-[acyl-carrier protein] <=> trans-Hexadec-2-enoyl-[acp] + H2O (R04544, EC 4.2.1.59). Catalysed by 3-hydroxyacyl-[acyl-carrier protein] dehydratase / trans-2-decenoyl-[acyl-carrier protein] isomerase: Patl_2009; 3-hydroxyacyl-[acyl-carrier-protein] dehydratase: Patl_1260.
(28) trans-Hexadec-2-enoyl-[acp] => Hexadecanoyl-[acp]. Hexadecanoyl-[acp] + NAD+ <=> trans-Hexadec-2-enoyl-[acp] + NADH + H+ (R04969, EC 1.3.1.9). Catalysed by enoyl-[acyl-carrier protein] reductase / trans-2-enoyl-CoA reductase (NAD+): Patl_0451; enoyl-[acyl-carrier protein] reductase II: Patl_0922.

beta-Oxidation (module M00087, complete in this genome)
(1) Palmitoyl-CoA => trans-Hexadec-2-enoyl-CoA. Palmitoyl-CoA + FAD <=> trans-Hexadec-2-enoyl-CoA + FADH2 (R01279, EC 1.3.8.7, 1.3.99.-). Catalysed by acyl-CoA dehydrogenase: Patl_0635, Patl_1812, Patl_3783; acyl-CoA dehydrogenase: Patl_1688, Patl_2492.
(2) trans-Hexadec-2-enoyl-CoA <=> (S)-3-Hydroxyhexadecanoyl-CoA. (S)-3-Hydroxyhexadecanoyl-CoA <=> trans-Hexadec-2-enoyl-CoA + H2O (R04738, EC 4.2.1.17). Catalysed by 3-hydroxyacyl-CoA dehydrogenase / enoyl-CoA hydratase / 3-hydroxybutyryl-CoA epimerase: Patl_1664; 3-hydroxyacyl-CoA dehydrogenase / enoyl-CoA hydratase / 3-hydroxybutyryl-CoA epimerase / enoyl-CoA isomerase: Patl_0201.
(3) (S)-3-Hydroxyhexadecanoyl-CoA <=> 3-Oxopalmitoyl-CoA. (S)-3-Hydroxyhexadecanoyl-CoA + NAD+ <=> 3-Oxopalmitoyl-CoA + NADH + H+ (R04737, EC 1.1.1.35). Catalysed by 3-hydroxyacyl-CoA dehydrogenase / enoyl-CoA hydratase / 3-hydroxybutyryl-CoA epimerase: Patl_1664; 3-hydroxyacyl-CoA dehydrogenase / enoyl-CoA hydratase / 3-hydroxybutyryl-CoA epimerase / enoyl-CoA isomerase: Patl_0201; 3-hydroxyacyl-CoA dehydrogenase: Patl_1916.
(4) 3-Oxopalmitoyl-CoA <=> Tetradecanoyl-CoA + Acetyl-CoA. Tetradecanoyl-CoA + Acetyl-CoA <=> CoA + 3-Oxopalmitoyl-CoA (R03991, EC 2.3.1.16). Catalysed by acetyl-CoA acyltransferase: Patl_0202, Patl_1663, Patl_1917.
(5) Tetradecanoyl-CoA => trans-Tetradec-2-enoyl-CoA. Tetradecanoyl-CoA + FAD <=> trans-Tetradec-2-enoyl-CoA + FADH2 (R03990, EC 1.3.8.7, 1.3.99.-). Catalysed by acyl-CoA dehydrogenase: Patl_0635, Patl_1812, Patl_3783; acyl-CoA dehydrogenase: Patl_1688, Patl_2492.
(6) trans-Tetradec-2-enoyl-CoA <=> (S)-3-Hydroxytetradecanoyl-CoA. (S)-3-Hydroxytetradecanoyl-CoA <=> trans-Tetradec-2-enoyl-CoA + H2O (R04740, EC 4.2.1.17). Catalysed by 3-hydroxyacyl-CoA dehydrogenase / enoyl-CoA hydratase / 3-hydroxybutyryl-CoA epimerase: Patl_1664; 3-hydroxyacyl-CoA dehydrogenase / enoyl-CoA hydratase / 3-hydroxybutyryl-CoA epimerase / enoyl-CoA isomerase: Patl_0201.
(7) (S)-3-Hydroxytetradecanoyl-CoA <=> 3-Oxotetradecanoyl-CoA. (S)-3-Hydroxytetradecanoyl-CoA + NAD+ <=> 3-Oxotetradecanoyl-CoA + NADH (R04739, EC 1.1.1.35). Catalysed by 3-hydroxyacyl-CoA dehydrogenase / enoyl-CoA hydratase / 3-hydroxybutyryl-CoA epimerase: Patl_1664; 3-hydroxyacyl-CoA dehydrogenase / enoyl-CoA hydratase / 3-hydroxybutyryl-CoA epimerase / enoyl-CoA isomerase: Patl_0201; 3-hydroxyacyl-CoA dehydrogenase: Patl_1916.
(8) 3-Oxotetradecanoyl-CoA <=> Lauroyl-CoA + Acetyl-CoA. Lauroyl-CoA + Acetyl-CoA <=> CoA + 3-Oxotetradecanoyl-CoA (R03858, EC 2.3.1.16). Catalysed by acetyl-CoA acyltransferase: Patl_0202, Patl_1663, Patl_1917.
(9) Lauroyl-CoA => 2-trans-Dodecenoyl-CoA. Lauroyl-CoA + FAD <=> 2-trans-Dodecenoyl-CoA + FADH2 (R03857, EC 1.3.8.7, 1.3.99.-). Catalysed by acyl-CoA dehydrogenase: Patl_0635, Patl_1812, Patl_3783; acyl-CoA dehydrogenase: Patl_1688, Patl_2492.
(10) 2-trans-Dodecenoyl-CoA <=> (S)-3-Hydroxydodecanoyl-CoA. (S)-3-Hydroxydodecanoyl-CoA <=> 2-trans-Dodecenoyl-CoA + H2O (R04170, EC 4.2.1.17). Catalysed by 3-hydroxyacyl-CoA dehydrogenase / enoyl-CoA hydratase / 3-hydroxybutyryl-CoA epimerase: Patl_1664; 3-hydroxyacyl-CoA dehydrogenase / enoyl-CoA hydratase / 3-hydroxybutyryl-CoA epimerase / enoyl-CoA isomerase: Patl_0201.
(11) (S)-3-Hydroxydodecanoyl-CoA <=> 3-Oxododecanoyl-CoA. (S)-3-Hydroxydodecanoyl-CoA + NAD+ <=> 3-Oxododecanoyl-CoA + NADH + H+ (R04741, EC 1.1.1.35). Catalysed by 3-hydroxyacyl-CoA dehydrogenase / enoyl-CoA hydratase / 3-hydroxybutyryl-CoA epimerase: Patl_1664; 3-hydroxyacyl-CoA dehydrogenase / enoyl-CoA hydratase / 3-hydroxybutyryl-CoA epimerase / enoyl-CoA isomerase: Patl_0201; 3-hydroxyacyl-CoA dehydrogenase: Patl_1916.
(12) 3-Oxododecanoyl-CoA <=> Decanoyl-CoA + Acetyl-CoA. Decanoyl-CoA + Acetyl-CoA <=> CoA + 3-Oxododecanoyl-CoA (R04742, EC 2.3.1.16). Catalysed by acetyl-CoA acyltransferase: Patl_0202, Patl_1663, Patl_1917.
(13) Decanoyl-CoA => trans-Dec-2-enoyl-CoA. Decanoyl-CoA + FAD <=> trans-Dec-2-enoyl-CoA + FADH2 (R04754, EC 1.3.8.7, 1.3.99.-). Catalysed by acyl-CoA dehydrogenase: Patl_0635, Patl_1812, Patl_3783; acyl-CoA dehydrogenase: Patl_1688, Patl_2492.
(14) trans-Dec-2-enoyl-CoA <=> (S)-Hydroxydecanoyl-CoA. (S)-Hydroxydecanoyl-CoA <=> trans-Dec-2-enoyl-CoA + H2O (R04744, EC 4.2.1.17). Catalysed by 3-hydroxyacyl-CoA dehydrogenase / enoyl-CoA hydratase / 3-hydroxybutyryl-CoA epimerase: Patl_1664; 3-hydroxyacyl-CoA dehydrogenase / enoyl-CoA hydratase / 3-hydroxybutyryl-CoA epimerase / enoyl-CoA isomerase: Patl_0201.
(15) (S)-Hydroxydecanoyl-CoA <=> 3-Oxodecanoyl-CoA. (S)-Hydroxydecanoyl-CoA + NAD+ <=> 3-Oxodecanoyl-CoA + NADH + H+ (R04743, EC 1.1.1.35). Catalysed by 3-hydroxyacyl-CoA dehydrogenase: Patl_1916.
(16) 3-Oxodecanoyl-CoA <=> Octanoyl-CoA + Acetyl-CoA. Octanoyl-CoA + Acetyl-CoA <=> CoA + 3-Oxodecanoyl-CoA (R03778, EC 2.3.1.16). Catalysed by acetyl-CoA acyltransferase: Patl_0202, Patl_1663, Patl_1917.
(17) Octanoyl-CoA => trans-Oct-2-enoyl-CoA. Octanoyl-CoA + FAD <=> trans-Oct-2-enoyl-CoA + FADH2 (R03777, EC 1.3.8.7, 1.3.99.-). Catalysed by acyl-CoA dehydrogenase: Patl_0635, Patl_1812, Patl_3783; acyl-CoA dehydrogenase: Patl_1688, Patl_2492.
(18) trans-Oct-2-enoyl-CoA <=> (S)-3-Hydroxyoctanoyl-CoA. (S)-3-Hydroxyoctanoyl-CoA <=> trans-Oct-2-enoyl-CoA + H2O (R04746, EC 4.2.1.17). Catalysed by 3-hydroxyacyl-CoA dehydrogenase / enoyl-CoA hydratase / 3-hydroxybutyryl-CoA epimerase: Patl_1664; 3-hydroxyacyl-CoA dehydrogenase / enoyl-CoA hydratase / 3-hydroxybutyryl-CoA epimerase / enoyl-CoA isomerase: Patl_0201.
(19) (S)-3-Hydroxyoctanoyl-CoA <=> 3-Oxooctanoyl-CoA. (S)-3-Hydroxyoctanoyl-CoA + NAD+ <=> 3-Oxooctanoyl-CoA + NADH + H+ (R04745, EC 1.1.1.35). Catalysed by 3-hydroxyacyl-CoA dehydrogenase / enoyl-CoA hydratase / 3-hydroxybutyryl-CoA epimerase: Patl_1664; 3-hydroxyacyl-CoA dehydrogenase / enoyl-CoA hydratase / 3-hydroxybutyryl-CoA epimerase / enoyl-CoA isomerase: Patl_0201; 3-hydroxyacyl-CoA dehydrogenase: Patl_1916.
(20) 3-Oxooctanoyl-CoA <=> Hexanoyl-CoA + Acetyl-CoA. Hexanoyl-CoA + Acetyl-CoA <=> CoA + 3-Oxooctanoyl-CoA (R04747, EC 2.3.1.16). Catalysed by acetyl-CoA acyltransferase: Patl_0202, Patl_1663, Patl_1917.
(21) Hexanoyl-CoA => trans-Hex-2-enoyl-CoA. Hexanoyl-CoA + FAD <=> trans-Hex-2-enoyl-CoA + FADH2 (R04751, EC 1.3.8.7, 1.3.99.-). Catalysed by acyl-CoA dehydrogenase: Patl_0635, Patl_1812, Patl_3783; acyl-CoA dehydrogenase: Patl_1688, Patl_2492.
(22) trans-Hex-2-enoyl-CoA <=> (S)-Hydroxyhexanoyl-CoA. (S)-Hydroxyhexanoyl-CoA <=> trans-Hex-2-enoyl-CoA + H2O (R04749, EC 4.2.1.17). Catalysed by 3-hydroxyacyl-CoA dehydrogenase / enoyl-CoA hydratase / 3-hydroxybutyryl-CoA epimerase: Patl_1664; 3-hydroxyacyl-CoA dehydrogenase / enoyl-CoA hydratase / 3-hydroxybutyryl-CoA epimerase / enoyl-CoA isomerase: Patl_0201.
(23) (S)-Hydroxyhexanoyl-CoA <=> 3-Oxohexanoyl-CoA. (S)-Hydroxyhexanoyl-CoA + NAD+ <=> 3-Oxohexanoyl-CoA + NADH + H+ (R04748, EC 1.1.1.35). Catalysed by 3-hydroxyacyl-CoA dehydrogenase / enoyl-CoA hydratase / 3-hydroxybutyryl-CoA epimerase: Patl_1664; 3-hydroxyacyl-CoA dehydrogenase / enoyl-CoA hydratase / 3-hydroxybutyryl-CoA epimerase / enoyl-CoA isomerase: Patl_0201; 3-hydroxyacyl-CoA dehydrogenase: Patl_1916.
(24) 3-Oxohexanoyl-CoA <=> Butanoyl-CoA + Acetyl-CoA. Acetyl-CoA + Butanoyl-CoA <=> CoA + 3-Oxohexanoyl-CoA (R01177, EC 2.3.1.16, 2.3.1.9). Catalysed by acetyl-CoA C-acetyltransferase: Patl_2923; acetyl-CoA acyltransferase: Patl_0202, Patl_1663, Patl_1917.
(25) Butanoyl-CoA <=> Crotonoyl-CoA. Butanoyl-CoA + FAD <=> FADH2 + Crotonoyl-CoA (R01175, EC 1.3.8.7, 1.3.99.-). Catalysed by acyl-CoA dehydrogenase: Patl_0635, Patl_1812, Patl_3783; acyl-CoA dehydrogenase: Patl_1688, Patl_2492.
(26) Crotonoyl-CoA <=> (S)-3-Hydroxybutanoyl-CoA. (S)-3-Hydroxybutanoyl-CoA <=> Crotonoyl-CoA + H2O (R03026, EC 4.2.1.17). Catalysed by 3-hydroxyacyl-CoA dehydrogenase / enoyl-CoA hydratase / 3-hydroxybutyryl-CoA epimerase: Patl_1664; 3-hydroxyacyl-CoA dehydrogenase / enoyl-CoA hydratase / 3-hydroxybutyryl-CoA epimerase / enoyl-CoA isomerase: Patl_0201.
(27) (S)-3-Hydroxybutanoyl-CoA <=> Acetoacetyl-CoA. (S)-3-Hydroxybutanoyl-CoA + NAD+ <=> Acetoacetyl-CoA + NADH + H+ (R01975, EC 1.1.1.35). Catalysed by 3-hydroxyacyl-CoA dehydrogenase / enoyl-CoA hydratase / 3-hydroxybutyryl-CoA epimerase: Patl_1664; 3-hydroxyacyl-CoA dehydrogenase / enoyl-CoA hydratase / 3-hydroxybutyryl-CoA epimerase / enoyl-CoA isomerase: Patl_0201; 3-hydroxyacyl-CoA dehydrogenase: Patl_1916.
(28) Acetoacetyl-CoA <=> Acetyl-CoA. 2 Acetyl-CoA <=> CoA + Acetoacetyl-CoA (R00238, EC 2.3.1.16, 2.3.1.9). Catalysed by acetyl-CoA C-acetyltransferase: Patl_2923; acetyl-CoA acyltransferase: Patl_0202, Patl_1663, Patl_1917.

Fatty acid biosynthesis, initiation (module M00082, complete in this genome)
(1) Acetyl-CoA => Malonyl-CoA. ATP + Acetyl-CoA + HCO3- <=> ADP + Orthophosphate + Malonyl-CoA (R00742, EC 6.4.1.2). Catalysed by acetyl-CoA carboxylase, biotin carboxylase subunit: Patl_0090; acetyl-CoA carboxylase carboxyl transferase subunit alpha: Patl_1265; acetyl-CoA carboxylase carboxyl transferase subunit beta: Patl_1605; acetyl-CoA carboxylase biotin carboxyl carrier protein: Patl_0089.
(2) Malonyl-CoA => Malonyl-[acyl-carrier protein]. Malonyl-CoA + Acyl-carrier protein <=> CoA + Malonyl-[acyl-carrier protein] (R01626, EC 2.3.1.39). Catalysed by [acyl-carrier-protein] S-malonyltransferase: Patl_2123.
(3) From the substrate of step 1: Acetyl-CoA => Acetyl-[acyl-carrier protein]. Reaction R01624. No gene is listed for this step.
(4) Acetyl-[acyl-carrier protein] + Malonyl-[acyl-carrier protein] => Acetoacetyl-[acp]. Reaction R04355 (Patl_3383, Patl_2120), as in step 1 of module M00083.
Alternative to steps 3-4: Acetyl-CoA + Malonyl-[acyl-carrier protein] => Acetoacetyl-[acp]. Acetyl-CoA + Malonyl-[acyl-carrier protein] <=> Acetoacetyl-[acp] + CoA + CO2 (R10707, EC 2.3.1.180). Catalysed by 3-oxoacyl-[acyl-carrier-protein] synthase III: Patl_2124; acetoacetyl-[acyl-carrier protein] synthase: Patl_3779.

Further reactions
Hexadecanoic acid => Palmitoyl-CoA. ATP + Hexadecanoic acid + CoA <=> AMP + Palmitoyl-CoA + Diphosphate (R01280, EC 6.2.1.3). Catalysed by long-chain-fatty-acid---CoA ligase: Patl_0322, Patl_0998, Patl_1368, Patl_2804, Patl_3811.
Hexadecanoyl-[acp] => 3-Oxostearoyl-[acp]. Hexadecanoyl-[acp] + Malonyl-[acyl-carrier protein] <=> 3-Oxostearoyl-[acp] + Acyl-carrier protein + CO2 (R07762, EC 2.3.1.179, 2.3.1.41). Catalysed by 3-oxoacyl-[acyl-carrier-protein] synthase I: Patl_3383; 3-oxoacyl-[acyl-carrier-protein] synthase II: Patl_2120.
3-Oxostearoyl-[acp] => (3R)-3-Hydroxyoctadecanoyl-[acyl-carrier protein]. 3-Oxostearoyl-[acp] + NADPH + H+ <=> (3R)-3-Hydroxyoctadecanoyl-[acyl-carrier protein] + NADP+ (R07763, EC 1.1.1.100). Catalysed by 3-oxoacyl-[acyl-carrier protein] reductase: Patl_0769, Patl_0952, Patl_2122, Patl_3071, Patl_3641, Patl_3661, Patl_4046.
(3R)-3-Hydroxyoctadecanoyl-[acyl-carrier protein] => (2E)-Octadecenoyl-[acp]. (3R)-3-Hydroxyoctadecanoyl-[acyl-carrier protein] <=> (2E)-Octadecenoyl-[acp] + H2O (R07764, EC 2.3.1.-, 4.2.1.-). Catalysed by 3-hydroxyacyl-[acyl-carrier-protein] dehydratase: Patl_1260.
(2E)-Octadecenoyl-[acp] => Octadecanoyl-[acyl-carrier protein]. (2E)-Octadecenoyl-[acp] + NADH + H+ <=> Octadecanoyl-[acyl-carrier protein] + NAD+ (R07765, EC 1.3.1.9). Catalysed by enoyl-[acyl-carrier protein] reductase II: Patl_0922.
Links Stearoyl-CoA and Oleoyl-CoA. Stearoyl-CoA + 2 Ferrocytochrome b5 + Oxygen + 2 H+ <=> Oleoyl-CoA + 2 Ferricytochrome b5 + 2 H2O (R02222, EC 1.14.19.1). Catalysed by stearoyl-CoA desaturase (Delta-9 desaturase): Patl_4032.

Modules complete in this genome
beta-Oxidation, acyl-CoA synthesis (M00086)
Fatty acid biosynthesis, initiation (M00082)
Fatty acid biosynthesis, elongation (M00083)
beta-Oxidation (M00087)
